Sphingolipid metabolism in Homo sapiens
Subsystem of HeartModel (csbl/Jenior_RIPTiDe_2020), a genome-scale metabolic model of Homo sapiens. It holds 93 reactions and 88 genes.

1. RCR10827, EC 2.4.1.228
   LacCer pool + UDP-galactose → globotriaosylceramide + UDP  (Golgi apparatus)
   Genes: A4GALT

2. RCR10376, EC 2.4.1.79
   globotriaosylceramide + UDP-N-acetyl-D-galactosamine → globoside + UDP  (Golgi apparatus)
   Genes: B3GALNT1

3. RCR13090, EC 2.4.1.-
   globoside + UDP-galactose → galactosylgloboside + H+ + UDP  (Golgi apparatus)
   Genes: B3GALT5

4. RCR13093, EC 2.4.99.4
   CMP-Neu5Ac + galactosylgloboside → CMP + sialyl-galactosylgloboside  (Golgi apparatus)
   Genes: ST3GAL2 or ST3GAL4 or ST3GAL1

5. RCR13096, EC 2.4.99.8
   CMP-Neu5Ac + sialyl-galactosylgloboside → CMP + disialylgalactosylgloboside  (Golgi apparatus)
   Genes: ST8SIA1

6. RCR10886, EC 2.4.1.45
   ceramide pool + UDP-galactose → D-galactosyl-N-acylsphingosine + UDP  (Golgi apparatus)
   Genes: UGT8

7. RCR13077, EC 2.3.1.50
   palmitoyl-CoA + serine → 3-dehydrosphinganine + CO2 + CoA  (cytosol)
   Genes: SPTLC1 and SPTLC3 and SPTLC2

8. RCR13078, EC 1.1.1.102
   3-dehydrosphinganine + H+ + NADPH → NADP+ + sphinganine  (cytosol)
   Genes: KDSR

9. RCR13081, EC 2.3.1.24
   acyl-CoA-LD-SM pool + sphinganine → CoA + dihydroceramide pool  (cytosol)
   Genes: CERS3 or GDF1 or CERS2 or CERS4 or CERS5 or CERS6 or CERS1

10. RCR13082, EC 3.5.1.23
   dihydroceramide pool + H2O ⇌ fatty acid-LD-SM pool + sphinganine  (cytosol)
   Genes: ASAH2 or ASAH1 or ACER2 or ACER3 or ACER1

11. RCR13125
   dihydroceramide pool + NADP+ → ceramide pool + H+ + NADPH  (cytosol)
   Genes: DEGS2 or DEGS1
   Evidence: PMID 9188692

12. RCR10388, EC 2.4.1.45
   ceramide pool + UDP-galactose → D-galactosyl-N-acylsphingosine + UDP  (cytosol)
   Genes: UGT8

13. RCR10888, EC 2.4.1.-
   D-galactosyl-N-acylsphingosine + UDP-galactose → digalactosylceramide + UDP  (cytosol)

14. RCR10824, EC 2.7.8.27
   ceramide pool + PC-LD pool → 1,2-diacylglycerol-LD-TAG pool + SM pool  (cytosol)
   Genes: SGMS2 or SGMS1
   Evidence: PMID 14685263

15. RCR13089, EC 3.1.4.12
   H2O + SM pool → ceramide pool + phosphocholine  (cytosol)
   Genes: SMPD3 or SMPD2 or ENPP7 or SMPD1 or SMPD4

16. RCR14562, EC 2.3.1.24
   ceramide pool + CoA → acyl-CoA-LD-SM pool + sphingosine  (cytosol)
   Genes: CERS3 or GDF1 or CERS2 or CERS4 or CERS5 or CERS6 or CERS1

17. RCR14564, EC 2.7.1.91
   ATP + sphingosine → ADP + sphingosine-1-phosphate  (cytosol)
   Genes: SPHK1 or DBP or SPHK2

18. RCR10825, EC 4.1.2.27
   sphingosine-1-phosphate → ethanolamine-phosphate + hexadecenal  (cytosol)
   Genes: SGPL1

19. RCR14561, EC 4.1.2.27
   ethanolamine-phosphate + hexadecanal → sphinganine-1-phosphate  (cytosol)
   Genes: SGPL1
   Evidence: PMID 11018465, 2061324, 5432798

20. RCR13080, EC 3.1.3.4
   H2O + sphinganine-1-phosphate → Pi + sphinganine  (cytosol)
   Genes: PLPP2 or LPIN1 or PLPP3 or LPIN3 or LPIN2 or PLPP1
   Evidence: PMID 7575445

21. RCR14566, EC 1.3.1.27
   H+ + hexadecenal + NADPH → hexadecanal + NADP+  (cytosol)

22. RCR14563, EC 2.4.1.80
   ceramide pool + UDP-glucose → glucosylceramide pool + UDP  (cytosol)
   Genes: UGCG

23. RCR13085, EC 3.2.1.45
   glucosylceramide pool + H2O → ceramide pool + glucose  (cytosol)
   Genes: GBA1 or GBA2 or GBA3

24. RCR13279, EC 2.4.1.-
   glucosylceramide pool + UDP-galactose → LacCer pool + UDP  (cytosol)
   Genes: B3GNT3

25. RCR10867, EC 2.4.1.92
   LacCer pool + UDP-N-acetyl-D-galactosamine → GA2 + UDP  (cytosol)
   Genes: B4GALNT1

26. RCR13198, EC 2.4.1.62
   GA2 + UDP-galactose → GA1 + UDP  (cytosol)
   Genes: B3GALT4

27. RCR13199, EC 2.4.99.4
   CMP-Neu5Ac + GA1 → CMP + GM1b  (cytosol)
   Genes: ST3GAL2 or ST3GAL4 or ST3GAL1

28. RCR10868, EC 2.4.99.-, 2.4.99.7
   CMP-Neu5Ac + GM1b → CMP + GD1a  (cytosol)
   Genes: ST6GALNAC3 or ST6GALNAC6 or ST6GALNAC4 or ST6GALNAC5

29. RCR10874, EC 2.4.99.8
   CMP-Neu5Ac + GD1a → CMP + GT1b  (cytosol)
   Genes: ST8SIA1

30. RCR10873, EC 2.4.99.-
   CMP-Neu5Ac + GT1b → CMP + GQ1balpha  (cytosol)
   Genes: ST6GALNAC6

31. RCR13214, EC 3.2.1.18
   GT1b + H2O → GD1b + Neu5Ac  (cytosol)
   Genes: GALNS and GLB1 and NEU1 and CTSA

32. RCR13213, EC 2.4.99.4
   CMP-Neu5Ac + GD1b → CMP + GT1b  (cytosol)
   Genes: ST3GAL2 or ST3GAL4 or ST3GAL1

33. RCR13209, EC 3.2.1.18
   GD1a + H2O → GM1 + Neu5Ac  (cytosol)
   Genes: GALNS and GLB1 and NEU1 and CTSA

34. RCR13207, EC 3.2.1.23
   GM1 + H2O → galactose + GM2  (cytosol)
   Genes: GLB1 and LCT and GLB1L and TMPPE

35. RCR13205, EC 3.2.1.52
   GM2 + H2O → GM3 + N-acetylgalactosamine  (cytosol)
   Genes: HEXA or HEXB or HEXD

36. RCR10870, EC 3.2.1.18
   GM3 + H2O → LacCer pool + Neu5Ac  (cytosol)
   Genes: GALNS and GLB1 and NEU1 and CTSA

37. RCR10869, EC 2.4.99.9
   CMP-Neu5Ac + LacCer pool → CMP + GM3  (cytosol)
   Genes: ST3GAL5

38. RCR10872, EC 2.4.99.8
   CMP-Neu5Ac + GM3 → CMP + GD3  (cytosol)
   Genes: ST8SIA1

39. RCR10830
   acetyl-CoA + GD3 → 9-O-acetylated-GD3 + CoA  (cytosol)
   Genes: SLC33A1

40. RCR10875, EC 2.4.99.8, 2.4.99.-
   CMP-Neu5Ac + GD3 → CMP + GT3  (cytosol)
   Genes: ST8SIA1 or ST8SIA5

41. RCR10831
   acetyl-CoA + GT3 → 9-O-acetylated-GT3 + CoA  (cytosol)
   Genes: SLC33A1

42. RCR13204, EC 2.4.1.92
   GM3 + UDP-N-acetyl-D-galactosamine → GM2 + UDP  (cytosol)
   Genes: B4GALNT1

43. RCR13206, EC 2.4.1.62
   GM2 + UDP-galactose → GM1 + UDP  (cytosol)
   Genes: B3GALT4

44. RCR13208, EC 2.4.99.4
   CMP-Neu5Ac + GM1 → CMP + GD1a  (cytosol)
   Genes: ST3GAL2 or ST3GAL4 or ST3GAL1

45. RCR13220, EC 2.4.99.8
   CMP-Neu5Ac + GM1 → CMP + GD1b  (cytosol)
   Genes: ST8SIA1

46. RCR10876, EC 2.4.1.228
   LacCer pool + UDP-galactose → globotriaosylceramide + UDP  (cytosol)
   Genes: A4GALT

47. RCR10877, EC 3.2.1.22
   globotriaosylceramide + H2O → galactose + LacCer pool  (cytosol)
   Genes: GLA

48. RCR10879, EC 2.4.1.206
   LacCer pool + UDP-N-acetylglucosamine → lc3Cer + UDP  (cytosol)
   Genes: B3GNT5

49. RCR10880, EC 2.4.1.86
   lc3Cer + UDP-galactose → lc4Cer + UDP  (cytosol)
   Genes: B3GALT5 or B3GALT2 or B3GALT1

50. RCR13232, EC 2.4.1.87
   lc4Cer + UDP-galactose → G00038 + UDP  (cytosol)
   Genes: GBGT1
   Evidence: PMID 23240079, 23255552

51. RCR13233, EC 2.4.1.69
   G00038 + GDP-L-fucose → GDP + type I B glycolipid  (cytosol)
   Genes: FUT1 or FUT2
   Evidence: PMID 2118655, 7876235

52. RCR13237, EC 2.4.1.65
   G00040 + GDP ⇌ GDP-L-fucose + type I B glycolipid  (cytosol)
   Genes: FUT3
   Evidence: PMID 11179967

53. RCR13242, EC 2.4.1.69
   GDP-L-fucose + paragloboside → GDP + IV2Fuc-nLc4Cer  (cytosol)
   Genes: FUT1 or FUT2
   Evidence: PMID 2118655, 7876235

54. RCR13243, EC 2.4.1.40
   IV2Fuc-nLc4Cer + UDP-N-acetyl-D-galactosamine → type II A antigen + UDP  (cytosol)
   Genes: ABO

55. RCR13244, EC 2.4.1.-
   type II A antigen + UDP-galactose → G00057 + UDP  (cytosol)

56. RCR13245, EC 2.4.1.69
   G00057 + GDP-L-fucose → GDP + type III H glycolipid  (cytosol)
   Genes: FUT1 or FUT2
   Evidence: PMID 2118655, 7876235

57. RCR13246, EC 2.4.1.40
   type III H glycolipid + UDP-N-acetyl-D-galactosamine → type III A glycolipid + UDP  (cytosol)
   Genes: ABO

58. RCR13265, EC 2.4.1.69
   GDP-L-fucose + iso-nLc8Cer → GDP + monofucosyllactoisooctaosylceramide  (cytosol)
   Genes: FUT1 or FUT2
   Evidence: PMID 2118655, 7876235

59. RCR13266, EC 2.4.1.69
   GDP-L-fucose + monofucosyllactoisooctaosylceramide → G00079 + GDP  (cytosol)
   Genes: FUT1 or FUT2
   Evidence: PMID 2118655, 7876235

60. RCR10881, EC 2.4.1.-
   lc3Cer + UDP-galactose → paragloboside + UDP  (cytosol)
   Genes: B4GALT4 or B4GALT3 or B4GALT1 or B4GALT2

61. RCR10882, EC 2.4.99.10
   CMP-Neu5Ac + paragloboside → CMP + sialyl-3-paragloboside  (cytosol)
   Genes: ST3GAL6

62. RCR10883, EC 2.4.99.8
   CMP-Neu5Ac + sialyl-3-paragloboside → 3,8-LD1 + CMP  (cytosol)
   Genes: ST8SIA1

63. RCR13247, EC 2.4.1.149, 2.4.1.-
   paragloboside + UDP-N-acetylglucosamine → nLc5Cer + UDP  (cytosol)
   Genes: B3GNT2 or B3GNT3 or B4GAT1 or B3GNT4

64. RCR13248, EC 2.4.1.-
   nLc5Cer + UDP-galactose → nLc6Cer + UDP  (cytosol)
   Genes: B4GALT4 or B4GALT3 or B4GALT1 or B4GALT2

65. RCR13263, EC 2.4.1.150
   nLc6Cer + UDP-N-acetylglucosamine → G00077 + UDP  (cytosol)
   Genes: GCNT2

66. RCR13264, EC 2.4.1.-
   G00077 + UDP-galactose → iso-nLc8Cer + UDP  (cytosol)

67. RCR10878, EC 2.4.1.79
   globotriaosylceramide + UDP-N-acetyl-D-galactosamine → globoside + UDP  (cytosol)
   Genes: B3GALNT1

68. RCR10382, EC 2.4.1.-
   globoside + UDP-galactose → galactosylgloboside + UDP  (cytosol)
   Genes: B3GALT5

69. RCR10383, EC 2.4.99.4
   CMP-Neu5Ac + galactosylgloboside → CMP + monosialylgalactosylgloboside  (cytosol)
   Genes: ST3GAL2 or ST3GAL4 or ST3GAL1

70. RCR13228, EC 2.4.99.8
   monosialylgalactosylgloboside + UDP-N-acetyl-D-galactosamine → UDP + V3(NeuAc)2-Gb5Cer  (cytosol)
   Genes: ST8SIA1

71. RCR13225, EC 3.2.1.52
   globoside + H2O → globotriaosylceramide + N-acetylgalactosamine  (cytosol)
   Genes: HEXA or HEXB or HEXD

72. RCR13200, EC 3.2.1.23
   GA1 + H2O → GA2 + galactose  (cytosol)
   Genes: GLB1 and LCT and GLB1L and TMPPE

73. RCR13202, EC 3.2.1.52
   GA2 + H2O → LacCer pool + N-acetylgalactosamine  (cytosol)
   Genes: HEXA or HEXB or HEXD

74. RCR13217, EC 2.4.99.9
   CMP-Neu5Ac + GA2 → CMP + GM2  (cytosol)
   Genes: ST3GAL5 or ST6GALNAC2

75. RCR13201, EC 2.4.99.9
   CMP-Neu5Ac + GA1 → CMP + GM1  (cytosol)
   Genes: ST3GAL5

76. RCR13086, EC 2.7.8.3
   CDP-choline + ceramide pool + H+ ⇌ CMP + SM pool  (endoplasmic reticulum)

77. RCR13111, EC 2.4.99.9
   CMP-Neu5Ac + LacCer pool → CMP + GM3  (Golgi apparatus)
   Genes: ST3GAL5

78. RCR13107
   CMP-Neu5Ac + GM3 → CMP + GD3  (Golgi apparatus)
   Genes: ST8SIA1

79. RCR10379, EC 2.4.1.92
   GD3 + UDP-N-acetyl-D-galactosamine → GD2 + UDP  (Golgi apparatus)
   Genes: B4GALNT1

80. RCR13113, EC 2.4.1.62
   GD2 + UDP-galactose → GD1b + UDP  (Golgi apparatus)
   Genes: B3GALT4

81. RCR13116, EC 2.4.99.4
   CMP-Neu5Ac + GD1b → CMP + GT1b  (Golgi apparatus)
   Genes: ST3GAL2 or ST3GAL4 or ST3GAL1

82. RCR13106, EC 2.4.99.-
   CMP-Neu5Ac + GT1b → CMP + GQ1balpha  (Golgi apparatus)
   Genes: ST6GALNAC6

83. RCR13127
   acetyl-CoA + GD3 → 9-O-acetylated-GD3 + CoA  (Golgi apparatus)
   Genes: SLC33A1

84. RCR13117, EC 2.4.1.92
   GM3 + UDP-N-acetyl-D-galactosamine → GM2 + UDP  (Golgi apparatus)
   Genes: B4GALNT1

85. RCR13112, EC 2.4.1.62
   GM2 + UDP-galactose → GM1 + UDP  (Golgi apparatus)
   Genes: B3GALT4

86. RCR13115, EC 2.4.99.4
   CMP-Neu5Ac + GM1 → CMP + GD1a  (Golgi apparatus)
   Genes: ST3GAL2 or ST3GAL4 or ST3GAL1

87. RCR13103, EC 2.4.99.-
   CMP-Neu5Ac + GD1a → CMP + GT1aalpha  (Golgi apparatus)
   Genes: ST6GALNAC6

88. RCR13099, EC 2.4.99.-
   CMP-Neu5Ac + GT1aalpha → CMP + GQ1balpha  (Golgi apparatus)
   Genes: ST6GALNAC2

89. RCR13123, EC 2.8.2.11
   digalactosylceramide + PAPS → digalactosylceramidesulfate + PAP  (Golgi apparatus)
   Genes: GAL3ST1

90. RCR13274, EC 3.2.1.23
   GM1 + H2O → galactose + GM2  (compartment l)
   Genes: GLB1 and LCT and GLB1L and TMPPE

91. RCR13275
   GM2 + GM2A → GM2A-GM2  (compartment l)
   Genes: GM2A

92. RCR13276, EC 3.2.1.52
   GM2A-GM2 + H2O → GM2A + GM3 + N-acetylgalactosamine  (compartment l)
   Genes: HEXA or HEXB or HEXD

93. RCR13273, EC 3.2.1.18
   GM3 + H2O → LacCer pool + Neu5Ac  (compartment l)
   Genes: GALNS and GLB1 and NEU1 and CTSA